Pathway: Sulfur relay system - Mycobacterium sp. MS1601
KEGG pathway myw04122
Organism: Mycobacterium sp. MS1601 (Prokaryotes > Bacteria > Actinomycetota > Mycobacterium)
The steps and any description are KEGG's general ones. This genome's genes are matched to them by orthology.
Only part of this genome's gene assignments is listed here.
Class: Genetic Information Processing > Folding, sorting and degradation

Ubiquitin and ubiquitin-like proteins (Ubls) are signalling messengers that control many cellular functions, such as cell proliferation, apoptosis, and DNA repair. It is suggested that Ub-protein modification evolved from prokaryotic sulfurtransfer systems. Molybdenum cofactor (Moco) and thiamin are sulfur-containing cofactors whose biosynthesis includes a key sulfur transfer step that uses unique sulfur carrier proteins, MoaD and ThiS. Ubiquitin, MoaD, and ThiS are all structurally related proteins whose C-termini are activated through adenylation by homologous E1-like enzymes. s2T biosynthesis may share similar chemistry with Moco and thiamin synthesis. In Saccharomyces cerevisiae, Urm1 and Uba4 function as part of a ubl protein conjugation system, though they have sequence homology to bacterial sulfur-transfer enzymes and the ability to function in sulfur transfer.

Interactions and regulation (reference wiring, genes placed by orthology)
- Key: -> activation, -| inhibition, => induced expression, =| repressed expression, --- binding, -+- dissociation, ..> indirect effect, -/- lost interaction, ... state change.
- BVC93_27600 [moaX] --- BVC93_01925 [moeZR]
- BVC93_27600 [moaX] -> BVC93_07605 [MOCS2B]/BVC93_27600 [moaX]

Genes
- BVC93_02380: thiosulfate/3-mercaptopyruvate sulfurtransferase [K01011; EC 2.8.1.1, 2.8.1.2]
- BVC93_08200: thiosulfate/3-mercaptopyruvate sulfurtransferase [K01011; EC 2.8.1.1, 2.8.1.2]
- BVC93_07605: molybdopterin synthase catalytic subunit [K03635; EC 2.8.1.12]
- BVC93_07615: cyclic pyranopterin monophosphate synthase [K03637; EC 4.6.1.17]
- BVC93_07590: GTP 3',8-cyclase [K03639; EC 4.1.99.22]
- BVC93_27595: GTP 3',8-cyclase [K03639; EC 4.1.99.22]
- BVC93_27600: MoaE-MoaD fusion protein [K21142; EC 2.8.1.12]
- BVC93_01925: adenylyltransferase/sulfurtransferase MoeZ [K21147; EC 2.7.7.80, 2.7.7.-, 2.8.1.11, 2.8.1.-]
- cysM (BVC93_19800): [CysO sulfur-carrier protein]-thiocarboxylate-dependent cysteine synthase [K21148; EC 2.5.1.113]
